De Novo Triacylglycerol Biosynthesis TG(22:1(13Z)/20:2(11Z,14Z)/20:3(8Z,11Z,14Z)) (SMP0036861, PW037763)

Organism: Homo sapiens
Category: Metabolic

Summary
A triglyceride (TG, triacylglycerol, TAG, or triacylglyceride) is an ester derived from glycerol and three fatty acids. Triglycerides are the main constituents of body fat in humans and other animals, as well as vegetable fat. They are also present in the blood to enable the bidirectional transference of adipose fat and blood glucose from the liver, and are a major component of human skin oils. (Wikipedia) De novo biosynthesis of triglycerides is also known as the phosphatidic acid pathway, and it is mainly associated with the liver and adipose tissue. All membrane-localized enzymes are coloured dark green in the image. First, dihydroxyacetone phosphate (or glycerone phosphate) from glycolysis is used by the cytosolic enzyme glycerol-3-phosphate dehydrogenase [NAD(+)] to synthesize sn-glycerol 3-phosphate. Second, the mitochondrial outer membrane enzyme glycerol-3-phosphate acyltransferase esterifies an acyl-group to the sn-1 position of sn-glycerol 3-phosphate to form 1-acyl-sn-glycerol 3-phosphate (lysophosphatidic acid or LPA). The next three steps are localized to the endoplasmic reticulum membrane. The enzyme 1-acyl-sn-glycerol-3-phosphate acyltransferase converts LPA into phosphatidic acid (1,2-diacyl-sn-glycerol 3-phosphate) by esterifying an acyl-group to the sn-2 position of the glycerol backbone. Next, magnesium-dependent phosphatidate phosphatase catalyzes the conversion of phosphatidic acid into diacylglycerol. Last, the enzyme diacylglycerol O-acyltransferase synthesizes triacylglycerol from diacylglycerol and a fatty acyl-CoA.

Steps
1. NADH + Dihydroxyacetone phosphate + Hydrogen Ion => NAD + Glycerol 3-phosphate; catalyst: Glycerol-3-phosphate dehydrogenase [NAD(+)], cytoplasmic (GPD1)
2. Glycerol 3-phosphate + Erucoyl-CoA => Coenzyme A + LPA(22:1(13Z)/0:0); catalyst: Glycerol-3-phosphate acyltransferase 1, mitochondrial (GPAM)
3. LPA(22:1(13Z)/0:0) + Eicosadienoyl-CoA => Coenzyme A + PA(22:1(13Z)/20:2(11Z,14Z)); catalyst: 1-acyl-sn-glycerol-3-phosphate acyltransferase alpha (AGPAT1)
4. Water + PA(22:1(13Z)/20:2(11Z,14Z)) => DG(22:1(13Z)/20:2(11Z,14Z)/0:0) + Phosphate; catalyst: Phosphatidate phosphatase LPIN1 (LPIN1)
5. DG(22:1(13Z)/20:2(11Z,14Z)/0:0) + Dihomo-gamma-Linolenoyl-CoA => Coenzyme A + TG(22:1(13Z)/20:2(11Z,14Z)/20:3(8Z,11Z,14Z)); catalyst: Diacylglycerol O-acyltransferase 1 (DGAT1)

Linked pathways
Glycolysis via Dihydroxyacetone phosphate

Proteins
Glycerol-3-phosphate acyltransferase 1, mitochondrial (GPAM, Q9HCL2); Glycerol-3-phosphate dehydrogenase [NAD(+)], cytoplasmic (GPD1, P21695); 1-acyl-sn-glycerol-3-phosphate acyltransferase alpha (AGPAT1, Q99943); Diacylglycerol O-acyltransferase 1 (DGAT1, O75907); Phosphatidate phosphatase LPIN1 (LPIN1, Q14693)

Metabolites
Coenzyme A; DG(22:1(13Z)/20:2(11Z,14Z)/0:0); Dihomo-gamma-Linolenoyl-CoA; Dihydroxyacetone phosphate; Eicosadienoyl-CoA; Erucoyl-CoA; Glycerol 3-phosphate; Hydrogen Ion; LPA(22:1(13Z)/0:0); NAD; NADH; PA(22:1(13Z)/20:2(11Z,14Z)); Phosphate; TG(22:1(13Z)/20:2(11Z,14Z)/20:3(8Z,11Z,14Z)); Water

References
PMID 18238778, PMID 21873652, PMID 16214399, PMID 8944226, PMID 24549054, PMID 7772607, PMID 14702039, PMID 17974005